Pentose phosphate pathway in Rahnella aquatilis HX2
Subsystem of KBase model GCF_000255535.1, a genome-scale metabolic model of Rahnella aquatilis HX2. It holds 19 reactions and 32 genes.
The model file names no subsystems; reactions are grouped by the subsystem or pathway that their identifiers have in BiGG, VMH, KEGG or MetaCyc, so a group may be only a fragment of its pathway.

- GLCN -> H2O + 2-keto-3-deoxygluconate in the cytosol. D-gluconate hydro-lyase (2-dehydro-3-deoxy-D-gluconate-forming) (EC 4.2.1.140, 4.2.1.39), encoded by Q7S_RS01980. KEGG R01538.
- ATP + 2-keto-3-deoxygluconate <-> ADP + H+ + 2-Keto-3-deoxy-6-phosphogluconate in the cytosol. ATP:2-dehydro-3-deoxy-D-gluconate 6-phosphotransferase (EC 2.7.1.178, 2.7.1.45), encoded by Q7S_RS00555. KEGG R01541.
- 2-Keto-3-deoxy-6-phosphogluconate <-> Pyruvate + Glyceraldehyde3-phosphate in the cytosol. 2-dehydro-3-deoxy-D-gluconate-6-phosphate D-glyceraldehyde-3-phosphate-lyase (EC 4.1.2.-, 4.1.2.14), encoded by Q7S_RS10110 and Q7S_RS11805. KEGG R05605.
- Glyceraldehyde3-phosphate + Sedoheptulose7-phosphate <-> D-fructose-6-phosphate + D-Erythrose4-phosphate in the cytosol. sedoheptulose-7-phosphate:D-glyceraldehyde-3-phosphate glyceronetransferase (EC 2.2.1.2), encoded by Q7S_RS12790 and Q7S_RS05240 and Q7S_RS21050 and Q7S_RS19140. KEGG R08575.
- deoxyribose-5-phosphate <-> Acetaldehyde + Glyceraldehyde3-phosphate in the cytosol. 2-deoxy-D-ribose-5-phosphate acetaldehyde-lyase (D-glyceraldehyde-3-phosphate-forming) (EC 4.1.2.4), encoded by Q7S_RS19285. KEGG R01066.
- Glyceraldehyde3-phosphate + Sedoheptulose7-phosphate <-> ribose-5-phosphate + D-Xylulose5-phosphate in the cytosol. Sedoheptulose-7-phosphate:D-glyceraldehyde-3-phosphate glycolaldehyde transferase (EC 2.2.1.1), encoded by (Q7S_RS17595 and Q7S_RS05235) or Q7S_RS06050 or Q7S_RS06045. KEGG R01641.
- ribose-5-phosphate <-> D-Ribulose5-phosphate in the cytosol. D-ribose-5-phosphate aldose-ketose-isomerase (EC 5.3.1.6), encoded by Q7S_RS17530. KEGG R01056.
- D-Ribulose5-phosphate <-> D-Xylulose5-phosphate in the cytosol. D-Ribulose-5-phosphate 3-epimerase (EC 5.1.3.1), encoded by Q7S_RS01340. KEGG R01529.
- ATP + D-Ribose <-> ADP + H+ + ribose-5-phosphate in the cytosol. ATP:D-ribose 5-phosphotransferase (EC 2.7.1.15), encoded by Q7S_RS22280 and Q7S_RS17410 and Q7S_RS04770 and Q7S_RS17865. KEGG R01051.
- ATP + ribose-5-phosphate <-> AMP + H+ + PRPP in the cytosol. ATP:D-ribose-5-phosphate diphosphotransferase (EC 2.7.6.1), encoded by Q7S_RS11470. KEGG R01049.
- Ribose 1-phosphate <-> ribose-5-phosphate in the cytosol. D-Ribose 1,5-phosphomutase (EC 5.4.2.2, 5.4.2.7), encoded by Q7S_RS19275. KEGG R01057.
- deoxyribose-1-phosphate <-> deoxyribose-5-phosphate in the cytosol. 2-Deoxy-D-ribose 1-phosphate 1,5-phosphomutase (EC 5.4.2.7), encoded by Q7S_RS19275. KEGG R02749.
- ADP + H+ + deoxyribose-5-phosphate <-> ATP + Thyminose in the cytosol. Deoxyribokinase (EC 2.7.1.15), encoded by Q7S_RS22280 and Q7S_RS17410 and Q7S_RS04770 and Q7S_RS17865. KEGG R02750.
- FAD + H+ + GLCN <-> 2-Dehydro-D-gluconate + FADH2 in the cytosol. D-Gluconate:(acceptor) 2-oxidoreductase (EC 1.1.99.3), encoded by (Q7S_RS23505 and Q7S_RS10595) or (Q7S_RS10600 and Q7S_RS23500) or Q7S_RS23510. KEGG R01741.
- ATP + GLCN <-> ADP + H+ + 6-Phospho-D-gluconate in the cytosol. ATP:D-Gluconate 6-phosphotransferase (EC 2.7.1.12), encoded by Q7S_RS11820 and Q7S_RS00975. KEGG R01737.
- 6-Phospho-D-gluconate -> H2O + 2-Keto-3-deoxy-6-phosphogluconate in the cytosol. 6-Phospho-D-gluconate hydro-lyase(2-dehydro-3-deoxy-6-phospho-D-gluconate-forming) (EC 4.2.1.12), encoded by Q7S_RS11810. KEGG R02036.
- NADP + 6-Phospho-D-gluconate -> NADPH + CO2 + D-Ribulose5-phosphate in the cytosol. 6-Phospho-D-gluconate:NADP+ 2-oxidoreductase (decarboxylating) (EC 1.1.1.351, 1.1.1.44), encoded by Q7S_RS08600. KEGG R01528.
- NADP + beta-D-Glucose 6-phosphate <-> NADPH + H+ + 6-phospho-D-glucono-1-5-lactone in the cytosol. beta-D-Glucose-6-phosphate:NADP+ 1-oxoreductase (EC 1.1.1.49), encoded by Q7S_RS10105. KEGG R02736.
- H2O + 6-phospho-D-glucono-1-5-lactone -> H+ + 6-Phospho-D-gluconate in the cytosol. 6-Phospho-D-glucono-1,5-lactone lactonohydrolase (EC 3.1.1.31), encoded by Q7S_RS15505. KEGG R02035.

Genes: Q7S_RS01980, Q7S_RS10110, Q7S_RS11805, Q7S_RS17530, Q7S_RS22280, Q7S_RS17410, Q7S_RS04770, Q7S_RS17865, Q7S_RS11810, Q7S_RS00555, Q7S_RS01340, Q7S_RS15505, Q7S_RS12790, Q7S_RS05240, Q7S_RS21050, Q7S_RS19140, Q7S_RS19275, Q7S_RS19285, Q7S_RS11470, Q7S_RS08600, Q7S_RS23505, Q7S_RS10595, Q7S_RS10600, Q7S_RS23500, Q7S_RS23510, Q7S_RS17595, Q7S_RS05235, Q7S_RS06050, Q7S_RS06045, Q7S_RS11820, Q7S_RS00975, Q7S_RS10105